One subsystem of AGORA 1.03 Escherichia coli SE11, a genome-scale metabolic model of Escherichia coli SE11: 5 reactions and 4 genes.

1. Propanoate:CoA ligase (AMP-forming) irreversible
   ATP + H+ + propionate => Propinol adenylate + Diphosphate  (cytosol)
   Genes: 6666666.59080.peg.4600

2. Propinol Adenylate:Coa Ligase (AMP-Forming) Ec:6.2.1.17 Ec:6.2.1.1
   Propinol adenylate + CoA <=> AMP + H+ + Propanoyl-CoA  (cytosol)
   Genes: 6666666.59080.peg.4600

3. ATP:(R)-Glycerate 3-Phosphotransferase Ec:2.7.1.31
   ATP + D-glycerate => 3-Phospho-D-glycerate + ADP + H+  (cytosol)
   Genes: 6666666.59080.peg.3626 or 6666666.59080.peg.674

4. Isocitrate:NADP+ Oxidoreductase (Decarboxylating) Ec:1.1.1.42
   Isocitrate + NADP+ <=> oxalatosuccinate(3-) + H+ + NADPH  (cytosol)
   Genes: 6666666.59080.peg.1352

5. Oxalosuccinate:NADP+ Oxidoreductase (Decarboxylating) Ec:1.1.1.42
   oxalatosuccinate(3-) + H+ => 2-Oxoglutarate + CO2  (cytosol)
   Genes: 6666666.59080.peg.1352

Subsystem: Unassigned